Nucleotide sugar metabolism in Listeria monocytogenes
Subsystem of Listeria_monocytogenes_Finland_1988 (opencobra/cobratoolbox), a genome-scale metabolic model of Listeria monocytogenes. It holds 3 reactions and 3 genes.

1. glucose-1-phosphate thymidylyltransferase, EC 2.7.7.24
   H+ + dTTP + D-Glucose 1-phosphate => Diphosphate + dTDP-glucose(2-)  (cytosol)
   Genes: 393127.9.peg.1096

2. dTDPglucose 4,6-dehydratase, EC 4.2.1.46
   dTDP-glucose(2-) => H2O + dTDP-4-dehydro-6-deoxy-alpha-D-glucose(2-)  (cytosol)
   Genes: 393127.9.peg.1098

3. dTDP-4-dehydrorhamnose 3,5-epimerase, EC 5.1.3.13
   dTDP-4-dehydro-6-deoxy-alpha-D-glucose(2-) => dTDP-4-dehydro-6-deoxy-L-mannose(2-)  (cytosol)
   Genes: 393127.9.peg.1097

Genes: 393127.9.peg.1096, 393127.9.peg.1097, 393127.9.peg.1098